SRR9220490.asm1 (Gibbons-Lab/2021_microbiome_course_data): Valine, leucine and isoleucine degradation
Organism: an organism or community that the file does not name
12 reactions and 19 genes.
The model file names no subsystems; reactions are grouped by the subsystem or pathway that their identifiers have in BiGG, VMH, KEGG or MetaCyc, so a group may be only a fragment of its pathway.

- 3-Methylbut-2-enoyl-CoA + ATP + Bicarbonate → 3-Methylglutaconyl-CoA + ADP + H+ + Phosphate in the cytosol. Methylcrotonoyl-CoA carboxylase (EC 6.4.1.4), encoded by k141_154_274. KEGG R04138; MetaNetX MNXR101411.
- 3-Methylglutaconyl-CoA + H2O ⇌ Hydroxymethylglutaryl CoA in the cytosol. Methylglutaconyl-CoA hydratase (EC 4.2.1.18), encoded by k141_51_80 or k141_6_8. MetaNetX MNXR101513.
- 3-Methylbut-2-enoyl-CoA + ATP + Bicarbonate → 3-Methylglutaconyl-CoA + ADP + Phosphate + H+ in the cytosol. MCTC_1, encoded by k141_120_62.
- 4-Methyl-2-oxopentanoate + CoA + NAD+ ⇌ CO2 + Isovaleryl-CoA + NADH in the cytosol. 2-oxoisovalerate dehydrogenase (acylating; 4-methyl-2-oxopentaoate) (EC 1.2.1.25), encoded by (k141_73_25 and k141_73_26) or (k141_73_26 and k141_83_66) or (k141_82_32 and k141_83_66). Rhea 25177, 25178; KEGG R01651; MetaNetX MNXR102172.
- 3-Methyl-2-oxobutanoate + CoA + NAD+ → CO2 + Isobutyryl-CoA + NADH in the cytosol. 2-oxoisovalerate dehydrogenase (acylating; 3-methyl-2-oxobutanoate) (EC 1.2.1.25), encoded by (k141_73_25 and k141_73_26) or (k141_73_26 and k141_83_66) or (k141_82_32 and k141_83_66). Rhea 13997, 13998; KEGG R01210; MetaNetX MNXR102173.
- FAD + Isobutyryl-CoA ⇌ 2-Methylprop-2-enoyl-CoA + FADH2 in the cytosol. R02661, encoded by k141_106_21.
- 2-Methylprop-2-enoyl-CoA + H2O → (S)-3-Hydroxyisobutyryl-CoA in the cytosol. 3-hydroxyacyl-CoA dehydratase (3-hydroxyisobutyryl-CoA) (mitochondria) (EC 4.2.1.17), encoded by k141_6_7 or k141_6_8 or k141_97_13. Rhea 31175, 31176; KEGG R04224; MetaNetX MNXR138263.
- (S)-3-Methyl-2-oxopentanoate + CoA + NAD+ → 2-Methylbutanoyl-CoA + CO2 + NADH in the cytosol. 2-oxoisovalerate dehydrogenase (acylating; 3-methyl-2-oxopentanoate) (EC 1.2.1.25), encoded by (k141_73_25 and k141_73_26) or (k141_73_26 and k141_83_66) or (k141_82_32 and k141_83_66). Rhea 30907, 30908; MetaNetX MNXR102174.
- 2-Methylbutanoyl-CoA + FAD → Trans-2-Methylbut-2-enoyl-CoA + FADH2 in the cytosol. 2-oxoisovalerate dehydrogenase (acylating; 3-methyl-2-oxopentanoate) (EC 1.3.99.3), encoded by k141_106_21. Rhea 43780, 43781; MetaNetX MNXR95306.
- Trans-2-Methylbut-2-enoyl-CoA + H2O → (S)-3-Hydroxy-2-methylbutyryl-CoA in the cytosol. 2 Methylprop 2 enoyl CoA  2 Methylbut 2 enoyl CoA (EC 4.2.1.17), encoded by k141_6_7 or k141_6_8 or k141_97_13. Rhea 31119, 31120; KEGG R04204; MetaNetX MNXR97894.
- (S)-3-Hydroxy-2-methylbutyryl-CoA + NAD+ ⇌ 2-Methyl-3-acetoacetyl-CoA + H+ + NADH in the cytosol. 3 hydroxyacyl CoA dehydrogenase  2 Methylacetoacetyl CoA (EC 1.1.1.178, 1.1.1.35), encoded by k141_120_80 or k141_13_60 or k141_159_119 or k141_6_9. Rhea 13281, 13282; KEGG R04203; MetaNetX MNXR100550.
- 2-Methyl-3-acetoacetyl-CoA + CoA → Acetyl-CoA + Propanoyl-CoA in the cytosol. 2-Methylacetyl-CoA thiolase (EC 2.3.1.16, 2.3.1.9), encoded by k141_120_79 or k141_126_175 or k141_6_11 or k141_97_89. Rhea 30719, 30720; KEGG R00927; MetaNetX MNXR95195.

Genes: k141_106_21, k141_6_7, k141_6_8, k141_97_13, k141_120_80, k141_13_60, k141_159_119, k141_6_9, k141_120_79, k141_126_175, k141_6_11, k141_97_89, k141_154_274, k141_120_62, k141_51_80, k141_73_25, k141_73_26, k141_83_66, k141_82_32